Lactobacillus reuteri strain 609e (Tjmoutinho/Lactobacillus): Methane metabolism
Organism: Limosilactobacillus reuteri
3 reactions and 4 genes.
The model file names no subsystems; reactions are grouped by the subsystem or pathway that their identifiers have in BiGG, VMH, KEGG or MetaCyc, so a group may be only a fragment of its pathway.

reaction | equation | compartment | EC | gene rule | PMID
D-arabino-hex-3-ulose-6-phosphate isomerase | D-arabino-6-Phospho-hex-3-ulose <=> D-fructose-6-phosphate | cytosol | 5.3.1.27 | 1598_._318_._peg_._385 | -
ATP:D-fructose-6-phosphate 1-phosphotransferase | ATP + D-fructose-6-phosphate <=> ADP + H+ + D-fructose-1,6-bisphosphate | cytosol | 2.7.1.11 | 1598_._318_._peg_._1611 or 1598_._318_._peg_._180 | -
D-fructose-1,6-bisphosphate D-glyceraldehyde-3-phosphate-lyase (glycerone-phosphate-forming) | D-fructose-1,6-bisphosphate <=> Glycerone-phosphate + Glyceraldehyde3-phosphate | cytosol | 4.1.2.13 | 1598_._318_._peg_._1333 | -

Genes: 1598_._318_._peg_._1611, 1598_._318_._peg_._180, 1598_._318_._peg_._1333, 1598_._318_._peg_._385